One subsystem of iCB925 (desmondlun/MOST), a genome-scale metabolic model of an organism or community that the file does not name: 11 reactions and 13 genes.

1. ATP phosphoribosyltransferase, EC 2.4.2.17
   ppi + prbatp ⇌ atp + prpp  (cytoplasm)
   Genes: Cbei_1315 or Cbei_1316

2. Phosphoribosyl-ATP pyrophosphatase, EC 3.6.1.31
   h2o + prbatp → h + ppi + prbamp  (cytoplasm)
   Genes: Cbei_1324

3. Phosphoribosyl-AMP cyclohydrolase, EC 3.5.4.19
   h2o + prbamp → prfp  (cytoplasm)
   Genes: Cbei_1323

4. 1-(5-phosphoribosyl)-5-[(5-phosphoribosylamino)methylideneamino)imidazole-4-carboxamide isomerase, EC 5.3.1.16
   prfp → prlp  (cytoplasm)
   Genes: Cbei_1321

5. Imidazole-glycerol-3-phosphate synthase, EC 2.4.2.-, 4.1.3.-, 4.3.2.
   gln-L + prlp → aicar + eig3p + glu-L + h  (cytoplasm)
   Genes: Cbei_1320 or Cbei_1322

6. Imidazoleglycerol-phosphate dehydratase, EC 4.2.1.19
   eig3p → h2o + imacp  (cytoplasm)
   Genes: Cbei_1319

7. Histidinol-phosphate transaminase, EC 2.6.1.9
   glu-L + imacp → akg + hisp  (cytoplasm)
   Genes: Cbei_1318 or Cbei_1812

8. Histidinol-phosphatase, EC 3.1.3.15
   h2o + hisp → histd + pi  (cytoplasm)
   Genes: Cbei_0975 or Cbei_2106

9. Histidinol dehydrogenase, EC 1.1.1.23
   h2o + histd + 2 nad → 3 h + his-L + 2 nadh  (cytoplasm)
   Genes: Cbei_1317

10. HISTOR
   histd + nad → 3 h + histdal + nadh  (cytoplasm)
   Genes: Cbei_1317

11. HISTDOR
   h2o + histdal + nad → his-L + nadh  (cytoplasm)
   Genes: Cbei_1317

Subsystem: Histidine metabolism